# Probable phospholipid-transporting ATPase IC (gene ATP8B1, UniProt O43520, HMDBP01192, locus 18q21-q22|18q21.31); also called ATPase class I type 8B member 1, Familial intrahepatic cholestasis type 1 (part 15 of 22)

Organism: Homo sapiens

## Associated metabolites
PA(20:1(11Z)/PGJ2); PA(20:1(11Z)/TXB2); PA(20:2(11Z,14Z)/14:0); PA(20:2(11Z,14Z)/14:1(9Z)); PA(20:2(11Z,14Z)/15:0); PA(20:2(11Z,14Z)/16:0); PA(20:2(11Z,14Z)/16:1(9Z)); PA(20:2(11Z,14Z)/18:0); PA(20:2(11Z,14Z)/18:1(11Z)); PA(20:2(11Z,14Z)/18:1(12Z)-2OH(9,10)); PA(20:2(11Z,14Z)/18:1(12Z)-O(9S,10R)); PA(20:2(11Z,14Z)/18:1(9Z)); PA(20:2(11Z,14Z)/18:1(9Z)-O(12,13)); PA(20:2(11Z,14Z)/18:2(10E,12Z)+=O(9)); PA(20:2(11Z,14Z)/18:2(9Z,11E)+=O(13)); PA(20:2(11Z,14Z)/18:2(9Z,12Z)); PA(20:2(11Z,14Z)/18:3(10,12,15)-OH(9)); PA(20:2(11Z,14Z)/18:3(6Z,9Z,12Z)); PA(20:2(11Z,14Z)/18:3(9,11,15)-OH(13)); PA(20:2(11Z,14Z)/18:3(9Z,12Z,15Z)); PA(20:2(11Z,14Z)/18:4(6Z,9Z,12Z,15Z)); PA(20:2(11Z,14Z)/20:0); PA(20:2(11Z,14Z)/20:1(11Z)); PA(20:2(11Z,14Z)/20:2(11Z,14Z)); PA(20:2(11Z,14Z)/20:3(5Z,11Z,14Z)-O(8,9)); PA(20:2(11Z,14Z)/20:3(5Z,8Z,11Z)); PA(20:2(11Z,14Z)/20:3(5Z,8Z,11Z)-O(14R,15S)); PA(20:2(11Z,14Z)/20:3(5Z,8Z,14Z)-O(11S,12R)); PA(20:2(11Z,14Z)/20:3(6,8,11)-OH(5)); PA(20:2(11Z,14Z)/20:3(8Z,11Z,14Z)); PA(20:2(11Z,14Z)/20:3(8Z,11Z,14Z)-2OH(5,6)); PA(20:2(11Z,14Z)/20:3(8Z,11Z,14Z)-O(5,6)); PA(20:2(11Z,14Z)/20:4(5E,8Z,12Z,14Z)-OH(11R)); PA(20:2(11Z,14Z)/20:4(5Z,7E,11Z,14Z)-OH(9)); PA(20:2(11Z,14Z)/20:4(5Z,8Z,10E,14Z)-OH(12S)); PA(20:2(11Z,14Z)/20:4(5Z,8Z,11Z,13E)+=O(15)); PA(20:2(11Z,14Z)/20:4(5Z,8Z,11Z,13E)-OH(15S)); PA(20:2(11Z,14Z)/20:4(5Z,8Z,11Z,14Z)); PA(20:2(11Z,14Z)/20:4(5Z,8Z,11Z,14Z)-OH(16R)); PA(20:2(11Z,14Z)/20:4(5Z,8Z,11Z,14Z)-OH(17)); PA(20:2(11Z,14Z)/20:4(5Z,8Z,11Z,14Z)-OH(18R)); PA(20:2(11Z,14Z)/20:4(5Z,8Z,11Z,14Z)-OH(19S)); PA(20:2(11Z,14Z)/20:4(5Z,8Z,11Z,14Z)-OH(20)); PA(20:2(11Z,14Z)/20:4(6E,8Z,11Z,13E)-2OH(5S,15S)); PA(20:2(11Z,14Z)/20:4(6E,8Z,11Z,14Z)+=O(5)); PA(20:2(11Z,14Z)/20:4(6E,8Z,11Z,14Z)-OH(5S)); PA(20:2(11Z,14Z)/20:4(6Z,8E,10E,14Z)-2OH(5S,12R)); PA(20:2(11Z,14Z)/20:4(7E,9E,11Z,13E)-3OH(5S,6R,15S)); PA(20:2(11Z,14Z)/20:4(8Z,11Z,14Z,17Z)); PA(20:2(11Z,14Z)/20:4(8Z,11Z,14Z,17Z)-2OH(5S,6R)); PA(20:2(11Z,14Z)/20:5(5Z,8Z,10E,14Z,17Z)-OH(12)); PA(20:2(11Z,14Z)/20:5(5Z,8Z,11Z,14Z,16E)-OH(18)); PA(20:2(11Z,14Z)/20:5(5Z,8Z,11Z,14Z,16E)-OH(18R)); PA(20:2(11Z,14Z)/20:5(5Z,8Z,11Z,14Z,17Z)); PA(20:2(11Z,14Z)/20:5(6E,8Z,11Z,14Z,17Z)-OH(5)); PA(20:2(11Z,14Z)/20:5(7Z,9Z,11E,13E,17Z)-3OH(5,6,15)); PA(20:2(11Z,14Z)/22:0); PA(20:2(11Z,14Z)/22:1(13Z)); PA(20:2(11Z,14Z)/22:2(13Z,16Z)); PA(20:2(11Z,14Z)/22:4(7Z,10Z,13Z,16Z)); PA(20:2(11Z,14Z)/22:5(4Z,7Z,10Z,13Z,16Z)); PA(20:2(11Z,14Z)/22:5(4Z,7Z,10Z,13Z,19Z)-O(16,17)); PA(20:2(11Z,14Z)/22:5(7Z,10Z,13Z,16Z,19Z)); PA(20:2(11Z,14Z)/22:6(4Z,7Z,10Z,12E,16Z,19Z)-OH(14)); PA(20:2(11Z,14Z)/22:6(4Z,7Z,10Z,13E,15E,19Z)-OH(17)); PA(20:2(11Z,14Z)/22:6(4Z,7Z,10Z,13Z,16Z,19Z)); PA(20:2(11Z,14Z)/22:6(4Z,7Z,11E,13Z,15E,19Z)-2OH(10S,17)); PA(20:2(11Z,14Z)/22:6(4Z,8Z,10Z,13Z,16Z,19Z)-OH(7)); PA(20:2(11Z,14Z)/22:6(5Z,7Z,10Z,13Z,16Z,19Z)-OH(4)); PA(20:2(11Z,14Z)/22:6(5Z,8E,10Z,13Z,15E,19Z)-2OH(7S, 17S)); PA(20:2(11Z,14Z)/24:0); PA(20:2(11Z,14Z)/24:1(15Z)); PA(20:2(11Z,14Z)/5-iso PGF2VI); PA(20:2(11Z,14Z)/6 keto-PGF1alpha); PA(20:2(11Z,14Z)/LTE4); PA(20:2(11Z,14Z)/PGD1); PA(20:2(11Z,14Z)/PGD2); PA(20:2(11Z,14Z)/PGE1); PA(20:2(11Z,14Z)/PGE2); PA(20:2(11Z,14Z)/PGF1alpha); PA(20:2(11Z,14Z)/PGF2alpha); PA(20:2(11Z,14Z)/PGJ2); PA(20:2(11Z,14Z)/TXB2); PA(20:3(5Z,11Z,14Z)-O(8,9)/10:0); PA(20:3(5Z,11Z,14Z)-O(8,9)/12:0); PA(20:3(5Z,11Z,14Z)-O(8,9)/13:0); PA(20:3(5Z,11Z,14Z)-O(8,9)/14:0); PA(20:3(5Z,11Z,14Z)-O(8,9)/14:1(9Z)); PA(20:3(5Z,11Z,14Z)-O(8,9)/15:0); PA(20:3(5Z,11Z,14Z)-O(8,9)/16:0); PA(20:3(5Z,11Z,14Z)-O(8,9)/16:1(9Z)); PA(20:3(5Z,11Z,14Z)-O(8,9)/17:0); PA(20:3(5Z,11Z,14Z)-O(8,9)/18:0); PA(20:3(5Z,11Z,14Z)-O(8,9)/18:1(11Z)); PA(20:3(5Z,11Z,14Z)-O(8,9)/18:1(9Z)); PA(20:3(5Z,11Z,14Z)-O(8,9)/18:2(9Z,11Z)); PA(20:3(5Z,11Z,14Z)-O(8,9)/18:2(9Z,12Z)); PA(20:3(5Z,11Z,14Z)-O(8,9)/18:3(6Z,9Z,12Z)); PA(20:3(5Z,11Z,14Z)-O(8,9)/18:3(9Z,12Z,15Z)); PA(20:3(5Z,11Z,14Z)-O(8,9)/18:4(6Z,9Z,12Z,15Z)); PA(20:3(5Z,11Z,14Z)-O(8,9)/19:0); PA(20:3(5Z,11Z,14Z)-O(8,9)/19:2(10Z,13Z)); PA(20:3(5Z,11Z,14Z)-O(8,9)/20:0); PA(20:3(5Z,11Z,14Z)-O(8,9)/20:1(11Z)); PA(20:3(5Z,11Z,14Z)-O(8,9)/20:2(11Z,14Z)); PA(20:3(5Z,11Z,14Z)-O(8,9)/20:3(5Z,8Z,11Z)); PA(20:3(5Z,11Z,14Z)-O(8,9)/20:3(8Z,11Z,14Z)); PA(20:3(5Z,11Z,14Z)-O(8,9)/20:4(5Z,8Z,11Z,14Z)); PA(20:3(5Z,11Z,14Z)-O(8,9)/20:4(8Z,11Z,14Z,17Z)); PA(20:3(5Z,11Z,14Z)-O(8,9)/20:5(5Z,8Z,11Z,14Z,17Z)); PA(20:3(5Z,11Z,14Z)-O(8,9)/21:0); PA(20:3(5Z,11Z,14Z)-O(8,9)/22:0); PA(20:3(5Z,11Z,14Z)-O(8,9)/22:1(13Z)); PA(20:3(5Z,11Z,14Z)-O(8,9)/22:2(13Z,16Z)); PA(20:3(5Z,11Z,14Z)-O(8,9)/22:4(7Z,10Z,13Z,16Z)); PA(20:3(5Z,11Z,14Z)-O(8,9)/22:5(4Z,7Z,10Z,13Z,16Z)); PA(20:3(5Z,11Z,14Z)-O(8,9)/22:5(7Z,10Z,13Z,16Z,19Z)); PA(20:3(5Z,11Z,14Z)-O(8,9)/22:6(4Z,7Z,10Z,13Z,16Z,19Z)); PA(20:3(5Z,11Z,14Z)-O(8,9)/24:0); PA(20:3(5Z,11Z,14Z)-O(8,9)/24:1(15Z)); PA(20:3(5Z,11Z,14Z)-O(8,9)/2:0); PA(20:3(5Z,11Z,14Z)-O(8,9)/8:0); PA(20:3(5Z,11Z,14Z)-O(8,9)/a-13:0); PA(20:3(5Z,11Z,14Z)-O(8,9)/a-15:0); PA(20:3(5Z,11Z,14Z)-O(8,9)/a-17:0); PA(20:3(5Z,11Z,14Z)-O(8,9)/a-21:0); PA(20:3(5Z,11Z,14Z)-O(8,9)/a-25:0); PA(20:3(5Z,11Z,14Z)-O(8,9)/i-12:0); PA(20:3(5Z,11Z,14Z)-O(8,9)/i-13:0); PA(20:3(5Z,11Z,14Z)-O(8,9)/i-14:0); PA(20:3(5Z,11Z,14Z)-O(8,9)/i-15:0); PA(20:3(5Z,11Z,14Z)-O(8,9)/i-16:0); PA(20:3(5Z,11Z,14Z)-O(8,9)/i-17:0); PA(20:3(5Z,11Z,14Z)-O(8,9)/i-18:0); PA(20:3(5Z,11Z,14Z)-O(8,9)/i-19:0); PA(20:3(5Z,11Z,14Z)-O(8,9)/i-20:0); PA(20:3(5Z,11Z,14Z)-O(8,9)/i-21:0); PA(20:3(5Z,11Z,14Z)-O(8,9)/i-22:0); PA(20:3(5Z,11Z,14Z)-O(8,9)/i-24:0); PA(20:3(5Z,11Z,14Z)-O(8,9)/P-16:0); PA(20:3(5Z,8Z,11Z)-O(14R,15S)/10:0); PA(20:3(5Z,8Z,11Z)-O(14R,15S)/12:0); PA(20:3(5Z,8Z,11Z)-O(14R,15S)/13:0); PA(20:3(5Z,8Z,11Z)-O(14R,15S)/14:0); PA(20:3(5Z,8Z,11Z)-O(14R,15S)/14:1(9Z)); PA(20:3(5Z,8Z,11Z)-O(14R,15S)/15:0); PA(20:3(5Z,8Z,11Z)-O(14R,15S)/16:0); PA(20:3(5Z,8Z,11Z)-O(14R,15S)/16:1(9Z)); PA(20:3(5Z,8Z,11Z)-O(14R,15S)/17:0); PA(20:3(5Z,8Z,11Z)-O(14R,15S)/18:0); PA(20:3(5Z,8Z,11Z)-O(14R,15S)/18:1(11Z)); PA(20:3(5Z,8Z,11Z)-O(14R,15S)/18:1(9Z)); PA(20:3(5Z,8Z,11Z)-O(14R,15S)/18:2(9Z,11Z)); PA(20:3(5Z,8Z,11Z)-O(14R,15S)/18:2(9Z,12Z)); PA(20:3(5Z,8Z,11Z)-O(14R,15S)/18:3(6Z,9Z,12Z)); PA(20:3(5Z,8Z,11Z)-O(14R,15S)/18:3(9Z,12Z,15Z)); PA(20:3(5Z,8Z,11Z)-O(14R,15S)/18:4(6Z,9Z,12Z,15Z)); PA(20:3(5Z,8Z,11Z)-O(14R,15S)/19:0); PA(20:3(5Z,8Z,11Z)-O(14R,15S)/19:2(10Z,13Z)); PA(20:3(5Z,8Z,11Z)-O(14R,15S)/20:0); PA(20:3(5Z,8Z,11Z)-O(14R,15S)/20:1(11Z)); PA(20:3(5Z,8Z,11Z)-O(14R,15S)/20:2(11Z,14Z)); PA(20:3(5Z,8Z,11Z)-O(14R,15S)/20:3(5Z,8Z,11Z)); PA(20:3(5Z,8Z,11Z)-O(14R,15S)/20:3(8Z,11Z,14Z)); PA(20:3(5Z,8Z,11Z)-O(14R,15S)/20:4(5Z,8Z,11Z,14Z)); PA(20:3(5Z,8Z,11Z)-O(14R,15S)/20:4(8Z,11Z,14Z,17Z)); PA(20:3(5Z,8Z,11Z)-O(14R,15S)/20:5(5Z,8Z,11Z,14Z,17Z)); PA(20:3(5Z,8Z,11Z)-O(14R,15S)/21:0); PA(20:3(5Z,8Z,11Z)-O(14R,15S)/22:0); PA(20:3(5Z,8Z,11Z)-O(14R,15S)/22:1(13Z)); PA(20:3(5Z,8Z,11Z)-O(14R,15S)/22:2(13Z,16Z)); PA(20:3(5Z,8Z,11Z)-O(14R,15S)/22:4(7Z,10Z,13Z,16Z)); PA(20:3(5Z,8Z,11Z)-O(14R,15S)/22:5(4Z,7Z,10Z,13Z,16Z)); PA(20:3(5Z,8Z,11Z)-O(14R,15S)/22:5(7Z,10Z,13Z,16Z,19Z)); PA(20:3(5Z,8Z,11Z)-O(14R,15S)/22:6(4Z,7Z,10Z,13Z,16Z,19Z)); PA(20:3(5Z,8Z,11Z)-O(14R,15S)/24:0); PA(20:3(5Z,8Z,11Z)-O(14R,15S)/24:1(15Z)); PA(20:3(5Z,8Z,11Z)-O(14R,15S)/2:0); PA(20:3(5Z,8Z,11Z)-O(14R,15S)/8:0); PA(20:3(5Z,8Z,11Z)-O(14R,15S)/a-13:0); PA(20:3(5Z,8Z,11Z)-O(14R,15S)/a-15:0); PA(20:3(5Z,8Z,11Z)-O(14R,15S)/a-17:0); PA(20:3(5Z,8Z,11Z)-O(14R,15S)/a-21:0); PA(20:3(5Z,8Z,11Z)-O(14R,15S)/a-25:0); PA(20:3(5Z,8Z,11Z)-O(14R,15S)/i-12:0); PA(20:3(5Z,8Z,11Z)-O(14R,15S)/i-13:0); PA(20:3(5Z,8Z,11Z)-O(14R,15S)/i-14:0); PA(20:3(5Z,8Z,11Z)-O(14R,15S)/i-15:0); PA(20:3(5Z,8Z,11Z)-O(14R,15S)/i-16:0); PA(20:3(5Z,8Z,11Z)-O(14R,15S)/i-17:0); PA(20:3(5Z,8Z,11Z)-O(14R,15S)/i-18:0); PA(20:3(5Z,8Z,11Z)-O(14R,15S)/i-19:0); PA(20:3(5Z,8Z,11Z)-O(14R,15S)/i-20:0); PA(20:3(5Z,8Z,11Z)-O(14R,15S)/i-21:0); PA(20:3(5Z,8Z,11Z)-O(14R,15S)/i-22:0); PA(20:3(5Z,8Z,11Z)-O(14R,15S)/i-24:0); PA(20:3(5Z,8Z,11Z)-O(14R,15S)/P-16:0); PA(20:3(5Z,8Z,11Z)/14:0); PA(20:3(5Z,8Z,11Z)/14:1(9Z)); PA(20:3(5Z,8Z,11Z)/15:0); PA(20:3(5Z,8Z,11Z)/16:0); PA(20:3(5Z,8Z,11Z)/16:1(9Z)); PA(20:3(5Z,8Z,11Z)/18:0); PA(20:3(5Z,8Z,11Z)/18:1(11Z)); PA(20:3(5Z,8Z,11Z)/18:1(12Z)-2OH(9,10)); PA(20:3(5Z,8Z,11Z)/18:1(12Z)-O(9S,10R)); PA(20:3(5Z,8Z,11Z)/18:1(9Z)); PA(20:3(5Z,8Z,11Z)/18:1(9Z)-O(12,13)); PA(20:3(5Z,8Z,11Z)/18:2(10E,12Z)+=O(9)); PA(20:3(5Z,8Z,11Z)/18:2(9Z,11E)+=O(13)); PA(20:3(5Z,8Z,11Z)/18:2(9Z,12Z)); PA(20:3(5Z,8Z,11Z)/18:3(10,12,15)-OH(9)); PA(20:3(5Z,8Z,11Z)/18:3(6Z,9Z,12Z)); PA(20:3(5Z,8Z,11Z)/18:3(9,11,15)-OH(13)); PA(20:3(5Z,8Z,11Z)/18:3(9Z,12Z,15Z)); PA(20:3(5Z,8Z,11Z)/18:4(6Z,9Z,12Z,15Z)); PA(20:3(5Z,8Z,11Z)/20:0); PA(20:3(5Z,8Z,11Z)/20:1(11Z)); PA(20:3(5Z,8Z,11Z)/20:2(11Z,14Z)); PA(20:3(5Z,8Z,11Z)/20:3(5Z,11Z,14Z)-O(8,9)); PA(20:3(5Z,8Z,11Z)/20:3(5Z,8Z,11Z)); PA(20:3(5Z,8Z,11Z)/20:3(5Z,8Z,11Z)-O(14R,15S)); PA(20:3(5Z,8Z,11Z)/20:3(5Z,8Z,14Z)-O(11S,12R)); PA(20:3(5Z,8Z,11Z)/20:3(6,8,11)-OH(5)); PA(20:3(5Z,8Z,11Z)/20:3(8Z,11Z,14Z)); PA(20:3(5Z,8Z,11Z)/20:3(8Z,11Z,14Z)-2OH(5,6)); PA(20:3(5Z,8Z,11Z)/20:3(8Z,11Z,14Z)-O(5,6)); PA(20:3(5Z,8Z,11Z)/20:4(5E,8Z,12Z,14Z)-OH(11R)); PA(20:3(5Z,8Z,11Z)/20:4(5Z,7E,11Z,14Z)-OH(9)); PA(20:3(5Z,8Z,11Z)/20:4(5Z,8Z,10E,14Z)-OH(12S)); PA(20:3(5Z,8Z,11Z)/20:4(5Z,8Z,11Z,13E)+=O(15)); PA(20:3(5Z,8Z,11Z)/20:4(5Z,8Z,11Z,13E)-OH(15S)); PA(20:3(5Z,8Z,11Z)/20:4(5Z,8Z,11Z,14Z)); PA(20:3(5Z,8Z,11Z)/20:4(5Z,8Z,11Z,14Z)-OH(16R)); PA(20:3(5Z,8Z,11Z)/20:4(5Z,8Z,11Z,14Z)-OH(17)); PA(20:3(5Z,8Z,11Z)/20:4(5Z,8Z,11Z,14Z)-OH(18R)); PA(20:3(5Z,8Z,11Z)/20:4(5Z,8Z,11Z,14Z)-OH(19S)); PA(20:3(5Z,8Z,11Z)/20:4(5Z,8Z,11Z,14Z)-OH(20)); PA(20:3(5Z,8Z,11Z)/20:4(6E,8Z,11Z,13E)-2OH(5S,15S)); PA(20:3(5Z,8Z,11Z)/20:4(6E,8Z,11Z,14Z)+=O(5)); PA(20:3(5Z,8Z,11Z)/20:4(6E,8Z,11Z,14Z)-OH(5S)); PA(20:3(5Z,8Z,11Z)/20:4(6Z,8E,10E,14Z)-2OH(5S,12R)); PA(20:3(5Z,8Z,11Z)/20:4(7E,9E,11Z,13E)-3OH(5S,6R,15S)); PA(20:3(5Z,8Z,11Z)/20:4(8Z,11Z,14Z,17Z)); PA(20:3(5Z,8Z,11Z)/20:4(8Z,11Z,14Z,17Z)-2OH(5S,6R)); PA(20:3(5Z,8Z,11Z)/20:5(5Z,8Z,10E,14Z,17Z)-OH(12)); PA(20:3(5Z,8Z,11Z)/20:5(5Z,8Z,11Z,14Z,16E)-OH(18)); PA(20:3(5Z,8Z,11Z)/20:5(5Z,8Z,11Z,14Z,16E)-OH(18R)); PA(20:3(5Z,8Z,11Z)/20:5(5Z,8Z,11Z,14Z,17Z)); PA(20:3(5Z,8Z,11Z)/20:5(6E,8Z,11Z,14Z,17Z)-OH(5)); PA(20:3(5Z,8Z,11Z)/20:5(7Z,9Z,11E,13E,17Z)-3OH(5,6,15)); PA(20:3(5Z,8Z,11Z)/22:0); PA(20:3(5Z,8Z,11Z)/22:1(13Z)); PA(20:3(5Z,8Z,11Z)/22:2(13Z,16Z)); PA(20:3(5Z,8Z,11Z)/22:4(7Z,10Z,13Z,16Z)); PA(20:3(5Z,8Z,11Z)/22:5(4Z,7Z,10Z,13Z,16Z)); PA(20:3(5Z,8Z,11Z)/22:5(4Z,7Z,10Z,13Z,19Z)-O(16,17)); PA(20:3(5Z,8Z,11Z)/22:5(7Z,10Z,13Z,16Z,19Z)); PA(20:3(5Z,8Z,11Z)/22:6(4Z,7Z,10Z,12E,16Z,19Z)-OH(14)); PA(20:3(5Z,8Z,11Z)/22:6(4Z,7Z,10Z,13E,15E,19Z)-OH(17)); PA(20:3(5Z,8Z,11Z)/22:6(4Z,7Z,10Z,13Z,16Z,19Z)); PA(20:3(5Z,8Z,11Z)/22:6(4Z,7Z,11E,13Z,15E,19Z)-2OH(10S,17)); PA(20:3(5Z,8Z,11Z)/22:6(4Z,8Z,10Z,13Z,16Z,19Z)-OH(7)); PA(20:3(5Z,8Z,11Z)/22:6(5Z,7Z,10Z,13Z,16Z,19Z)-OH(4)); PA(20:3(5Z,8Z,11Z)/22:6(5Z,8E,10Z,13Z,15E,19Z)-2OH(7S, 17S)); PA(20:3(5Z,8Z,11Z)/24:0); PA(20:3(5Z,8Z,11Z)/24:1(15Z)); PA(20:3(5Z,8Z,11Z)/5-iso PGF2VI); PA(20:3(5Z,8Z,11Z)/6 keto-PGF1alpha); PA(20:3(5Z,8Z,11Z)/LTE4); PA(20:3(5Z,8Z,11Z)/PGD1); PA(20:3(5Z,8Z,11Z)/PGD2); PA(20:3(5Z,8Z,11Z)/PGE1); PA(20:3(5Z,8Z,11Z)/PGE2); PA(20:3(5Z,8Z,11Z)/PGF1alpha); PA(20:3(5Z,8Z,11Z)/PGF2alpha); PA(20:3(5Z,8Z,11Z)/PGJ2); PA(20:3(5Z,8Z,11Z)/TXB2); PA(20:3(5Z,8Z,14Z)-O(11S,12R)/10:0); PA(20:3(5Z,8Z,14Z)-O(11S,12R)/12:0); PA(20:3(5Z,8Z,14Z)-O(11S,12R)/13:0); PA(20:3(5Z,8Z,14Z)-O(11S,12R)/14:0); PA(20:3(5Z,8Z,14Z)-O(11S,12R)/14:1(9Z)); PA(20:3(5Z,8Z,14Z)-O(11S,12R)/15:0); PA(20:3(5Z,8Z,14Z)-O(11S,12R)/16:0); PA(20:3(5Z,8Z,14Z)-O(11S,12R)/16:1(9Z)); PA(20:3(5Z,8Z,14Z)-O(11S,12R)/17:0); PA(20:3(5Z,8Z,14Z)-O(11S,12R)/18:0); PA(20:3(5Z,8Z,14Z)-O(11S,12R)/18:1(11Z)); PA(20:3(5Z,8Z,14Z)-O(11S,12R)/18:1(9Z)); PA(20:3(5Z,8Z,14Z)-O(11S,12R)/18:2(9Z,11Z)); PA(20:3(5Z,8Z,14Z)-O(11S,12R)/18:2(9Z,12Z)); PA(20:3(5Z,8Z,14Z)-O(11S,12R)/18:3(6Z,9Z,12Z)); PA(20:3(5Z,8Z,14Z)-O(11S,12R)/18:3(9Z,12Z,15Z)); PA(20:3(5Z,8Z,14Z)-O(11S,12R)/18:4(6Z,9Z,12Z,15Z)); PA(20:3(5Z,8Z,14Z)-O(11S,12R)/19:0); PA(20:3(5Z,8Z,14Z)-O(11S,12R)/19:2(10Z,13Z)); PA(20:3(5Z,8Z,14Z)-O(11S,12R)/20:0); PA(20:3(5Z,8Z,14Z)-O(11S,12R)/20:1(11Z)); PA(20:3(5Z,8Z,14Z)-O(11S,12R)/20:2(11Z,14Z)); PA(20:3(5Z,8Z,14Z)-O(11S,12R)/20:3(5Z,8Z,11Z)); PA(20:3(5Z,8Z,14Z)-O(11S,12R)/20:3(8Z,11Z,14Z)); PA(20:3(5Z,8Z,14Z)-O(11S,12R)/20:4(5Z,8Z,11Z,14Z)); PA(20:3(5Z,8Z,14Z)-O(11S,12R)/20:4(8Z,11Z,14Z,17Z)); PA(20:3(5Z,8Z,14Z)-O(11S,12R)/20:5(5Z,8Z,11Z,14Z,17Z)); PA(20:3(5Z,8Z,14Z)-O(11S,12R)/21:0); PA(20:3(5Z,8Z,14Z)-O(11S,12R)/22:0); PA(20:3(5Z,8Z,14Z)-O(11S,12R)/22:1(13Z)); PA(20:3(5Z,8Z,14Z)-O(11S,12R)/22:2(13Z,16Z)); PA(20:3(5Z,8Z,14Z)-O(11S,12R)/22:4(7Z,10Z,13Z,16Z)); PA(20:3(5Z,8Z,14Z)-O(11S,12R)/22:5(4Z,7Z,10Z,13Z,16Z)); PA(20:3(5Z,8Z,14Z)-O(11S,12R)/22:5(7Z,10Z,13Z,16Z,19Z)); PA(20:3(5Z,8Z,14Z)-O(11S,12R)/22:6(4Z,7Z,10Z,13Z,16Z,19Z)); PA(20:3(5Z,8Z,14Z)-O(11S,12R)/24:0); PA(20:3(5Z,8Z,14Z)-O(11S,12R)/24:1(15Z)); PA(20:3(5Z,8Z,14Z)-O(11S,12R)/2:0); PA(20:3(5Z,8Z,14Z)-O(11S,12R)/8:0); PA(20:3(5Z,8Z,14Z)-O(11S,12R)/a-13:0); PA(20:3(5Z,8Z,14Z)-O(11S,12R)/a-15:0); PA(20:3(5Z,8Z,14Z)-O(11S,12R)/a-17:0); PA(20:3(5Z,8Z,14Z)-O(11S,12R)/a-21:0); PA(20:3(5Z,8Z,14Z)-O(11S,12R)/a-25:0); PA(20:3(5Z,8Z,14Z)-O(11S,12R)/i-12:0); PA(20:3(5Z,8Z,14Z)-O(11S,12R)/i-13:0); PA(20:3(5Z,8Z,14Z)-O(11S,12R)/i-14:0); PA(20:3(5Z,8Z,14Z)-O(11S,12R)/i-15:0); PA(20:3(5Z,8Z,14Z)-O(11S,12R)/i-16:0); PA(20:3(5Z,8Z,14Z)-O(11S,12R)/i-17:0); PA(20:3(5Z,8Z,14Z)-O(11S,12R)/i-18:0); PA(20:3(5Z,8Z,14Z)-O(11S,12R)/i-19:0); PA(20:3(5Z,8Z,14Z)-O(11S,12R)/i-20:0); PA(20:3(5Z,8Z,14Z)-O(11S,12R)/i-21:0); PA(20:3(5Z,8Z,14Z)-O(11S,12R)/i-22:0); PA(20:3(5Z,8Z,14Z)-O(11S,12R)/i-24:0); PA(20:3(5Z,8Z,14Z)-O(11S,12R)/P-16:0); PA(20:3(6,8,11)-OH(5)/10:0); PA(20:3(6,8,11)-OH(5)/12:0); PA(20:3(6,8,11)-OH(5)/13:0); PA(20:3(6,8,11)-OH(5)/14:0); PA(20:3(6,8,11)-OH(5)/14:1(9Z)); PA(20:3(6,8,11)-OH(5)/15:0); PA(20:3(6,8,11)-OH(5)/16:0); PA(20:3(6,8,11)-OH(5)/16:1(9Z)); PA(20:3(6,8,11)-OH(5)/17:0); PA(20:3(6,8,11)-OH(5)/18:0); PA(20:3(6,8,11)-OH(5)/18:1(11Z)); PA(20:3(6,8,11)-OH(5)/18:1(9Z)); PA(20:3(6,8,11)-OH(5)/18:2(9Z,11Z)); PA(20:3(6,8,11)-OH(5)/18:2(9Z,12Z)); PA(20:3(6,8,11)-OH(5)/18:3(6Z,9Z,12Z)); PA(20:3(6,8,11)-OH(5)/18:3(9Z,12Z,15Z)); PA(20:3(6,8,11)-OH(5)/18:4(6Z,9Z,12Z,15Z)); PA(20:3(6,8,11)-OH(5)/19:0); PA(20:3(6,8,11)-OH(5)/19:2(10Z,13Z)); PA(20:3(6,8,11)-OH(5)/20:0); PA(20:3(6,8,11)-OH(5)/20:1(11Z)); PA(20:3(6,8,11)-OH(5)/20:2(11Z,14Z)); PA(20:3(6,8,11)-OH(5)/20:3(5Z,8Z,11Z)); PA(20:3(6,8,11)-OH(5)/20:3(8Z,11Z,14Z)); PA(20:3(6,8,11)-OH(5)/20:4(5Z,8Z,11Z,14Z)); PA(20:3(6,8,11)-OH(5)/20:4(8Z,11Z,14Z,17Z)); PA(20:3(6,8,11)-OH(5)/20:5(5Z,8Z,11Z,14Z,17Z)); PA(20:3(6,8,11)-OH(5)/21:0); PA(20:3(6,8,11)-OH(5)/22:0); PA(20:3(6,8,11)-OH(5)/22:1(13Z)); PA(20:3(6,8,11)-OH(5)/22:2(13Z,16Z)); PA(20:3(6,8,11)-OH(5)/22:4(7Z,10Z,13Z,16Z)); PA(20:3(6,8,11)-OH(5)/22:5(4Z,7Z,10Z,13Z,16Z)); PA(20:3(6,8,11)-OH(5)/22:5(7Z,10Z,13Z,16Z,19Z)); PA(20:3(6,8,11)-OH(5)/22:6(4Z,7Z,10Z,13Z,16Z,19Z)); PA(20:3(6,8,11)-OH(5)/24:0); PA(20:3(6,8,11)-OH(5)/24:1(15Z)); PA(20:3(6,8,11)-OH(5)/2:0); PA(20:3(6,8,11)-OH(5)/8:0); PA(20:3(6,8,11)-OH(5)/a-13:0); PA(20:3(6,8,11)-OH(5)/a-15:0); PA(20:3(6,8,11)-OH(5)/a-17:0); PA(20:3(6,8,11)-OH(5)/a-21:0); PA(20:3(6,8,11)-OH(5)/a-25:0); PA(20:3(6,8,11)-OH(5)/i-12:0); PA(20:3(6,8,11)-OH(5)/i-13:0); PA(20:3(6,8,11)-OH(5)/i-14:0); PA(20:3(6,8,11)-OH(5)/i-15:0); PA(20:3(6,8,11)-OH(5)/i-16:0); PA(20:3(6,8,11)-OH(5)/i-17:0); PA(20:3(6,8,11)-OH(5)/i-18:0); PA(20:3(6,8,11)-OH(5)/i-19:0); PA(20:3(6,8,11)-OH(5)/i-20:0); PA(20:3(6,8,11)-OH(5)/i-21:0); PA(20:3(6,8,11)-OH(5)/i-22:0); PA(20:3(6,8,11)-OH(5)/i-24:0); PA(20:3(6,8,11)-OH(5)/P-16:0); PA(20:3(8Z,11Z,14Z)-2OH(5,6)/10:0); PA(20:3(8Z,11Z,14Z)-2OH(5,6)/12:0); PA(20:3(8Z,11Z,14Z)-2OH(5,6)/13:0); PA(20:3(8Z,11Z,14Z)-2OH(5,6)/14:0); PA(20:3(8Z,11Z,14Z)-2OH(5,6)/14:1(9Z)); PA(20:3(8Z,11Z,14Z)-2OH(5,6)/15:0); PA(20:3(8Z,11Z,14Z)-2OH(5,6)/16:0); PA(20:3(8Z,11Z,14Z)-2OH(5,6)/16:1(9Z)); PA(20:3(8Z,11Z,14Z)-2OH(5,6)/17:0); PA(20:3(8Z,11Z,14Z)-2OH(5,6)/18:0); PA(20:3(8Z,11Z,14Z)-2OH(5,6)/18:1(11Z)); PA(20:3(8Z,11Z,14Z)-2OH(5,6)/18:1(9Z)); PA(20:3(8Z,11Z,14Z)-2OH(5,6)/18:2(9Z,11Z)); PA(20:3(8Z,11Z,14Z)-2OH(5,6)/18:2(9Z,12Z)); PA(20:3(8Z,11Z,14Z)-2OH(5,6)/18:3(6Z,9Z,12Z)); PA(20:3(8Z,11Z,14Z)-2OH(5,6)/18:3(9Z,12Z,15Z)); PA(20:3(8Z,11Z,14Z)-2OH(5,6)/18:4(6Z,9Z,12Z,15Z)); PA(20:3(8Z,11Z,14Z)-2OH(5,6)/19:0); PA(20:3(8Z,11Z,14Z)-2OH(5,6)/19:2(10Z,13Z)); PA(20:3(8Z,11Z,14Z)-2OH(5,6)/20:0); PA(20:3(8Z,11Z,14Z)-2OH(5,6)/20:1(11Z)); PA(20:3(8Z,11Z,14Z)-2OH(5,6)/20:2(11Z,14Z)); PA(20:3(8Z,11Z,14Z)-2OH(5,6)/20:3(5Z,8Z,11Z)); PA(20:3(8Z,11Z,14Z)-2OH(5,6)/20:3(8Z,11Z,14Z)); PA(20:3(8Z,11Z,14Z)-2OH(5,6)/20:4(5Z,8Z,11Z,14Z)); PA(20:3(8Z,11Z,14Z)-2OH(5,6)/20:4(8Z,11Z,14Z,17Z)); PA(20:3(8Z,11Z,14Z)-2OH(5,6)/20:5(5Z,8Z,11Z,14Z,17Z)); PA(20:3(8Z,11Z,14Z)-2OH(5,6)/21:0); PA(20:3(8Z,11Z,14Z)-2OH(5,6)/22:0); PA(20:3(8Z,11Z,14Z)-2OH(5,6)/22:1(13Z)); PA(20:3(8Z,11Z,14Z)-2OH(5,6)/22:2(13Z,16Z)); PA(20:3(8Z,11Z,14Z)-2OH(5,6)/22:4(7Z,10Z,13Z,16Z)); PA(20:3(8Z,11Z,14Z)-2OH(5,6)/22:5(4Z,7Z,10Z,13Z,16Z)); PA(20:3(8Z,11Z,14Z)-2OH(5,6)/22:5(7Z,10Z,13Z,16Z,19Z)); PA(20:3(8Z,11Z,14Z)-2OH(5,6)/22:6(4Z,7Z,10Z,13Z,16Z,19Z)); PA(20:3(8Z,11Z,14Z)-2OH(5,6)/24:0); PA(20:3(8Z,11Z,14Z)-2OH(5,6)/24:1(15Z)); PA(20:3(8Z,11Z,14Z)-2OH(5,6)/2:0); PA(20:3(8Z,11Z,14Z)-2OH(5,6)/8:0); PA(20:3(8Z,11Z,14Z)-2OH(5,6)/a-13:0); PA(20:3(8Z,11Z,14Z)-2OH(5,6)/a-15:0); PA(20:3(8Z,11Z,14Z)-2OH(5,6)/a-17:0); PA(20:3(8Z,11Z,14Z)-2OH(5,6)/a-21:0); PA(20:3(8Z,11Z,14Z)-2OH(5,6)/a-25:0); PA(20:3(8Z,11Z,14Z)-2OH(5,6)/i-12:0); PA(20:3(8Z,11Z,14Z)-2OH(5,6)/i-13:0); PA(20:3(8Z,11Z,14Z)-2OH(5,6)/i-14:0); PA(20:3(8Z,11Z,14Z)-2OH(5,6)/i-15:0); PA(20:3(8Z,11Z,14Z)-2OH(5,6)/i-16:0); PA(20:3(8Z,11Z,14Z)-2OH(5,6)/i-17:0); PA(20:3(8Z,11Z,14Z)-2OH(5,6)/i-18:0); PA(20:3(8Z,11Z,14Z)-2OH(5,6)/i-19:0); PA(20:3(8Z,11Z,14Z)-2OH(5,6)/i-20:0); PA(20:3(8Z,11Z,14Z)-2OH(5,6)/i-21:0); PA(20:3(8Z,11Z,14Z)-2OH(5,6)/i-22:0); PA(20:3(8Z,11Z,14Z)-2OH(5,6)/i-24:0); PA(20:3(8Z,11Z,14Z)-2OH(5,6)/P-16:0); PA(20:3(8Z,11Z,14Z)-O(5,6)/10:0); PA(20:3(8Z,11Z,14Z)-O(5,6)/12:0); PA(20:3(8Z,11Z,14Z)-O(5,6)/13:0); PA(20:3(8Z,11Z,14Z)-O(5,6)/14:0); PA(20:3(8Z,11Z,14Z)-O(5,6)/14:1(9Z)); PA(20:3(8Z,11Z,14Z)-O(5,6)/15:0); PA(20:3(8Z,11Z,14Z)-O(5,6)/16:0); PA(20:3(8Z,11Z,14Z)-O(5,6)/16:1(9Z)); PA(20:3(8Z,11Z,14Z)-O(5,6)/17:0); PA(20:3(8Z,11Z,14Z)-O(5,6)/18:0); PA(20:3(8Z,11Z,14Z)-O(5,6)/18:1(11Z)); PA(20:3(8Z,11Z,14Z)-O(5,6)/18:1(9Z)); PA(20:3(8Z,11Z,14Z)-O(5,6)/18:2(9Z,11Z)); PA(20:3(8Z,11Z,14Z)-O(5,6)/18:2(9Z,12Z)); PA(20:3(8Z,11Z,14Z)-O(5,6)/18:3(6Z,9Z,12Z)); PA(20:3(8Z,11Z,14Z)-O(5,6)/18:3(9Z,12Z,15Z)); PA(20:3(8Z,11Z,14Z)-O(5,6)/18:4(6Z,9Z,12Z,15Z)); PA(20:3(8Z,11Z,14Z)-O(5,6)/19:0); PA(20:3(8Z,11Z,14Z)-O(5,6)/19:2(10Z,13Z)); PA(20:3(8Z,11Z,14Z)-O(5,6)/20:0); PA(20:3(8Z,11Z,14Z)-O(5,6)/20:1(11Z)); PA(20:3(8Z,11Z,14Z)-O(5,6)/20:2(11Z,14Z)); PA(20:3(8Z,11Z,14Z)-O(5,6)/20:3(5Z,8Z,11Z)); PA(20:3(8Z,11Z,14Z)-O(5,6)/20:3(8Z,11Z,14Z)); PA(20:3(8Z,11Z,14Z)-O(5,6)/20:4(5Z,8Z,11Z,14Z)); PA(20:3(8Z,11Z,14Z)-O(5,6)/20:4(8Z,11Z,14Z,17Z)); PA(20:3(8Z,11Z,14Z)-O(5,6)/20:5(5Z,8Z,11Z,14Z,17Z)); PA(20:3(8Z,11Z,14Z)-O(5,6)/21:0); PA(20:3(8Z,11Z,14Z)-O(5,6)/22:0); PA(20:3(8Z,11Z,14Z)-O(5,6)/22:1(13Z)); PA(20:3(8Z,11Z,14Z)-O(5,6)/22:2(13Z,16Z)); PA(20:3(8Z,11Z,14Z)-O(5,6)/22:4(7Z,10Z,13Z,16Z)); PA(20:3(8Z,11Z,14Z)-O(5,6)/22:5(4Z,7Z,10Z,13Z,16Z)); PA(20:3(8Z,11Z,14Z)-O(5,6)/22:5(7Z,10Z,13Z,16Z,19Z)); PA(20:3(8Z,11Z,14Z)-O(5,6)/22:6(4Z,7Z,10Z,13Z,16Z,19Z)); PA(20:3(8Z,11Z,14Z)-O(5,6)/24:0); PA(20:3(8Z,11Z,14Z)-O(5,6)/24:1(15Z)); PA(20:3(8Z,11Z,14Z)-O(5,6)/2:0); PA(20:3(8Z,11Z,14Z)-O(5,6)/8:0); PA(20:3(8Z,11Z,14Z)-O(5,6)/a-13:0); PA(20:3(8Z,11Z,14Z)-O(5,6)/a-15:0); PA(20:3(8Z,11Z,14Z)-O(5,6)/a-17:0); PA(20:3(8Z,11Z,14Z)-O(5,6)/a-21:0); PA(20:3(8Z,11Z,14Z)-O(5,6)/a-25:0); PA(20:3(8Z,11Z,14Z)-O(5,6)/i-12:0); PA(20:3(8Z,11Z,14Z)-O(5,6)/i-13:0); PA(20:3(8Z,11Z,14Z)-O(5,6)/i-14:0); PA(20:3(8Z,11Z,14Z)-O(5,6)/i-15:0); PA(20:3(8Z,11Z,14Z)-O(5,6)/i-16:0); PA(20:3(8Z,11Z,14Z)-O(5,6)/i-17:0); PA(20:3(8Z,11Z,14Z)-O(5,6)/i-18:0); PA(20:3(8Z,11Z,14Z)-O(5,6)/i-19:0); PA(20:3(8Z,11Z,14Z)-O(5,6)/i-20:0); PA(20:3(8Z,11Z,14Z)-O(5,6)/i-21:0); PA(20:3(8Z,11Z,14Z)-O(5,6)/i-22:0); PA(20:3(8Z,11Z,14Z)-O(5,6)/i-24:0); PA(20:3(8Z,11Z,14Z)-O(5,6)/P-16:0); PA(20:3(8Z,11Z,14Z)/14:0); PA(20:3(8Z,11Z,14Z)/14:1(9Z)); PA(20:3(8Z,11Z,14Z)/15:0); PA(20:3(8Z,11Z,14Z)/16:0); PA(20:3(8Z,11Z,14Z)/16:1(9Z)); PA(20:3(8Z,11Z,14Z)/18:0); PA(20:3(8Z,11Z,14Z)/18:1(11Z)); PA(20:3(8Z,11Z,14Z)/18:1(12Z)-2OH(9,10)); PA(20:3(8Z,11Z,14Z)/18:1(12Z)-O(9S,10R)); PA(20:3(8Z,11Z,14Z)/18:1(9Z)); PA(20:3(8Z,11Z,14Z)/18:1(9Z)-O(12,13)); PA(20:3(8Z,11Z,14Z)/18:2(10E,12Z)+=O(9)); PA(20:3(8Z,11Z,14Z)/18:2(9Z,11E)+=O(13)); PA(20:3(8Z,11Z,14Z)/18:2(9Z,12Z)); PA(20:3(8Z,11Z,14Z)/18:3(10,12,15)-OH(9)); PA(20:3(8Z,11Z,14Z)/18:3(6Z,9Z,12Z)); PA(20:3(8Z,11Z,14Z)/18:3(9,11,15)-OH(13)); PA(20:3(8Z,11Z,14Z)/18:3(9Z,12Z,15Z)); PA(20:3(8Z,11Z,14Z)/18:4(6Z,9Z,12Z,15Z)); PA(20:3(8Z,11Z,14Z)/20:0); PA(20:3(8Z,11Z,14Z)/20:1(11Z)); PA(20:3(8Z,11Z,14Z)/20:2(11Z,14Z)); PA(20:3(8Z,11Z,14Z)/20:3(5Z,11Z,14Z)-O(8,9)); PA(20:3(8Z,11Z,14Z)/20:3(5Z,8Z,11Z)); PA(20:3(8Z,11Z,14Z)/20:3(5Z,8Z,11Z)-O(14R,15S)); PA(20:3(8Z,11Z,14Z)/20:3(5Z,8Z,14Z)-O(11S,12R)); PA(20:3(8Z,11Z,14Z)/20:3(6,8,11)-OH(5)); PA(20:3(8Z,11Z,14Z)/20:3(8Z,11Z,14Z)); PA(20:3(8Z,11Z,14Z)/20:3(8Z,11Z,14Z)-2OH(5,6)); PA(20:3(8Z,11Z,14Z)/20:3(8Z,11Z,14Z)-O(5,6)); PA(20:3(8Z,11Z,14Z)/20:4(5E,8Z,12Z,14Z)-OH(11R)); PA(20:3(8Z,11Z,14Z)/20:4(5Z,7E,11Z,14Z)-OH(9)); PA(20:3(8Z,11Z,14Z)/20:4(5Z,8Z,10E,14Z)-OH(12S)); PA(20:3(8Z,11Z,14Z)/20:4(5Z,8Z,11Z,13E)+=O(15)); PA(20:3(8Z,11Z,14Z)/20:4(5Z,8Z,11Z,13E)-OH(15S)); PA(20:3(8Z,11Z,14Z)/20:4(5Z,8Z,11Z,14Z)); PA(20:3(8Z,11Z,14Z)/20:4(5Z,8Z,11Z,14Z)-OH(16R)); PA(20:3(8Z,11Z,14Z)/20:4(5Z,8Z,11Z,14Z)-OH(17)); PA(20:3(8Z,11Z,14Z)/20:4(5Z,8Z,11Z,14Z)-OH(18R)); PA(20:3(8Z,11Z,14Z)/20:4(5Z,8Z,11Z,14Z)-OH(19S)); PA(20:3(8Z,11Z,14Z)/20:4(5Z,8Z,11Z,14Z)-OH(20)); PA(20:3(8Z,11Z,14Z)/20:4(6E,8Z,11Z,13E)-2OH(5S,15S)); PA(20:3(8Z,11Z,14Z)/20:4(6E,8Z,11Z,14Z)+=O(5)); PA(20:3(8Z,11Z,14Z)/20:4(6E,8Z,11Z,14Z)-OH(5S)); PA(20:3(8Z,11Z,14Z)/20:4(6Z,8E,10E,14Z)-2OH(5S,12R)); PA(20:3(8Z,11Z,14Z)/20:4(7E,9E,11Z,13E)-3OH(5S,6R,15S)); PA(20:3(8Z,11Z,14Z)/20:4(8Z,11Z,14Z,17Z)); PA(20:3(8Z,11Z,14Z)/20:4(8Z,11Z,14Z,17Z)-2OH(5S,6R)); PA(20:3(8Z,11Z,14Z)/20:5(5Z,8Z,10E,14Z,17Z)-OH(12)); PA(20:3(8Z,11Z,14Z)/20:5(5Z,8Z,11Z,14Z,16E)-OH(18)); PA(20:3(8Z,11Z,14Z)/20:5(5Z,8Z,11Z,14Z,16E)-OH(18R)); PA(20:3(8Z,11Z,14Z)/20:5(5Z,8Z,11Z,14Z,17Z)); PA(20:3(8Z,11Z,14Z)/20:5(6E,8Z,11Z,14Z,17Z)-OH(5)); PA(20:3(8Z,11Z,14Z)/20:5(7Z,9Z,11E,13E,17Z)-3OH(5,6,15))